One subsystem of C_comes_ATCC27758 (cumbof/muODE), a genome-scale metabolic model of an organism or community that the file does not name: 3 reactions and 2 genes.

1. N6-(1,2-dicarboxyethyl)AMP AMP-lyase (fumarate-forming), EC 4.3.2.2
   Adenylosuccinate <-> AMP + Fumarate  (cytosol)
   Genes: NZ_DS499528_1_6

2. 1-(5'-Phosphoribosyl)-5-amino-4-(N-succinocarboxamide)-imidazole AMP-lyase, EC 4.3.2.2
   SAICAR <-> H+ + Fumarate + AICAR  (cytosol)
   Genes: NZ_DS499528_1_6

3. 1-(5-Phosphoribosyl)-5-amino-4-carboxyimidazole:L-aspartate ligase (ADP-forming), EC 6.3.2.6
   ATP + L-Aspartate + 5'-Phosphoribosyl-4-carboxy-5-aminoimidazole -> H+ + ADP + Phosphate + SAICAR  (cytosol)
   Genes: NZ_DS499550_1_58

Genes: NZ_DS499528_1_6, NZ_DS499550_1_58

Subsystem: IMPSYN-HIGH-HCO3